One subsystem of 25571 (SBRG/Pseudomonas_putida_GEMs), a genome-scale metabolic model of an organism or community that the file does not name: 5 reactions and 1 gene.
The model file names no subsystems; reactions are grouped by the subsystem or pathway that their identifiers have in BiGG, VMH, KEGG or MetaCyc, so a group may be only a fragment of its pathway.

- H+ + 2 Nonanone + NADPH + O2 -> H2O + Heptyl acetate + NADP+ in the cytosol. baeyer-villiger monooxygenase, encoded by PP_2805.
- 2 Decanone + H+ + NADPH + O2 -> H2O + NADP+ + Octyl acetate in the cytosol. baeyer-villiger monooxygenase, encoded by PP_2805.
- 3 Decanone + H+ + NADPH + O2 -> 0.5 Ethyl octanoate + H2O + 0.5 Heptyl propionate + NADP+ in the cytosol. baeyer-villiger monooxygenase, encoded by PP_2805.
- 4 Decanone + H+ + NADPH + O2 -> H2O + Hexyl butirate + NADP+ in the cytosol. baeyer-villiger monooxygenase, encoded by PP_2805.
- H+ + NADPH + O2 + 2 Undecanone -> H2O + 0.22 Methyl decanoate + NADP+ + 0.78 Nonyl acetate in the cytosol. baeyer-villiger monooxygenase, encoded by PP_2805.

Subsystem: Aliphatic open-chain ketones metabolism